One subsystem of Path2Models BMID000000140324, a genome-scale metabolic model of Thermoproteus uzoniensis (strain 768-20): 11 reactions and 9 genes.
The model assigns no subsystems; reactions are grouped by the KEGG pathway of their KEGG reaction, so a group may be only a fragment of its pathway. Arrows are two-way because the pipeline did not curate directions.

1. GTP 8,9-hydrolase, EC 3.5.4.16
   H(+) + H2O + GTP <-> Formamidopyrimidine nucleoside triphosphate  (intracellular)
   Genes: folE

2. formamidopyrimidine nucleoside triphosphate amidohydrolase, EC 3.5.4.16
   H2O + Formamidopyrimidine nucleoside triphosphate <-> 2 H(+) + formate + triaminopyrimidine triphosphate  (intracellular)
   Genes: folE

3. 2,5-Diaminopyrimidine nucleoside triphosphate mutase, EC 3.5.4.16
   H(+) + triaminopyrimidine triphosphate <-> 2,5-Diamino-6-(5'-triphosphoryl-3',4'-trihydroxy-2'-oxopentyl)- amino-4-oxopyrimidine  (intracellular)
   Genes: folE

4. 2-Amino-4-hydroxy-6-(erythro-1,2,3-trihydroxypropyl) dihydropteridine triphosphate hydrolase, EC 3.5.4.16
   H(+) + H2O + 7,8-dihydroneopterin 3'-triphosphate(4-) <-> 2,5-Diamino-6-(5'-triphosphoryl-3',4'-trihydroxy-2'-oxopentyl)- amino-4-oxopyrimidine  (intracellular)
   Genes: folE

5. GTP 8,9-lyase (cyclic pyranopterin monophosphate-forming), EC 4.1.99.18
   H2O + GTP <-> diphosphate(3-) + cyclic pyranopterin monophosphate hydrate  (intracellular)
   Genes: moaA or TUZN_RS07655

6. R09395
   cyclic pyranopterin monophosphate hydrate + 2 a sulfur acceptor <-> Molybdopterin  (intracellular)
   Genes: TUZN_RS02865 or TUZN_RS08390 or TUZN_RS08400

7. 2-amino-4-hydroxy-6-hydroxymethyl-7,8-dihydropteridine-diphosphate:4-aminobenzoate 2-amino-4-hydroxydihydropteridine-6-methenyltransferase, EC 2.5.1.15
   2-Amino-4-hydroxy-6-hydroxymethyl-7,8-dihydropteridine diphosphate + 4-aminobenzoate <-> diphosphate(3-) + 7,8-dihydropteroate  (intracellular)
   Genes: TUZN_RS01375

8. 2-amino-4-hydroxy-6-hydroxymethyl-7,8-dihydropteridine:4-aminobenzoate 2-amino-4-hydroxydihydropteridine-6-methenyltransferase, EC 2.5.1.15
   H2O + 7,8-dihydropteroate <-> 4-aminobenzoate + 2-amino-6-(hydroxymethyl)-7,8-dihydropteridin-4-ol  (intracellular)
   Genes: TUZN_RS01375

9. 7-carboxy-7-carbaguanine:ammonia ligase (ADP-forming), EC 6.3.4.20
   H(+) + H2O + 7-cyano-7-deazaguanine + ADP + phosphate <-> NH4(+) + ATP + 7-carboxy-7-deazaguanine  (intracellular)
   Genes: TUZN_RS03770

10. 2-amino-4-hydroxy-6-(erythro-1,2,3-trihydroxypropyl) dihydropteridine triphosphate lyase, EC 4.2.3.12
   H(+) + triphosphate(4-) + 6-pyruvoyl-5,6,7,8-tetrahydropterin <-> H(+) + 7,8-dihydroneopterin 3'-triphosphate(4-)  (intracellular)
   Genes: TUZN_RS08380

11. 7,8-dihydroneopterin 3'-triphosphate acetaldehyde-lyase (6-carboxy-5,6,7,8-tetrahydropterin and triphosphate-forming), EC 4.1.2.50
   H(+) + H2O + 7,8-dihydroneopterin 3'-triphosphate(4-) <-> 2 H(+) + 6-carboxy-5,6,7,8-tetrahydropterin + triphosphate(4-) + acetaldehyde  (intracellular)
   Genes: TUZN_RS08380

Subsystem: Folate biosynthesis